One subsystem of Staphylococcus_aureus_subsp._aureus_Mu3_SEED_model (yw595/SEED), a genome-scale metabolic model of Staphylococcus aureus subsp. aureus Mu3: 7 reactions and 11 genes.

1. Acetaldehyde:NAD+ oxidoreductase, EC 1.2.1.5
   H2O + NAD + Acetaldehyde <-> NADH + Acetate + 2 H+  (cytosol)
   Genes: (peg.1955) or (peg.1777)

2. Pyruvate:ferricytochrome-b1 oxidoreductase, EC 1.2.2.2
   H2O + Pyruvate + Ferricytochrome b1 <-> CO2 + Acetate + 2 H+ + Ferrocytochrome b1  (cytosol)
   Genes: peg.2330

3. Acetyl phosphate phosphohydrolase, EC 3.6.1.7
   H2O + Acetylphosphate -> Phosphate + Acetate + 2 H+  (cytosol)
   Genes: peg.1293

4. acetyl-CoA:enzyme N6-(dihydrolipoyl)lysine S-acetyltransferase, EC 2.3.1.12
   Acetyl-CoA + Dihydrolipoamide <-> CoA + S-Acetyldihydrolipoamide  (cytosol)
   Genes: peg.1000 and peg.1001 and peg.1000 and peg.1001 and peg.1002 and peg.1000 and peg.1001 and peg.1002 and peg.1003 and peg.1000

5. 2-(alpha-Hydroxyethyl)thiamine diphosphate:lipoamide, EC 1.2.4.1
   Lipoamide + 2-Hydroxyethyl-ThPP <-> TPP + S-Acetyldihydrolipoamide  (cytosol)
   Genes: peg.1000 and peg.1001 and peg.1000 and peg.1001 and peg.1002 and peg.1000 and peg.1001 and peg.1002 and peg.1003 and peg.1000

6. pyruvate:thiamin diphosphate acetaldehydetransferase, EC 1.2.4.1
   Pyruvate + TPP + H+ -> CO2 + 2-Hydroxyethyl-ThPP  (cytosol)
   Genes: peg.1892 and peg.1892 and peg.1893

7. rxn00544, EC 4.1.1.1
   TPP + Acetaldehyde <-> 2-Hydroxyethyl-ThPP  (cytosol)
   Genes: peg.168

Genes: peg.1892, peg.1893, peg.1000, peg.1001, peg.1002, peg.1003, peg.1955, peg.1777, peg.168, peg.2330, peg.1293

Subsystem: Pyruvate metabolism II: acetyl-CoA, acetogenesis from pyruvate